Taurine and hypotaurine metabolism in Buchnera aphidicola subsp. Schizaphis graminum (strain Sg)
Subsystem of Path2Models BMID000000141333, a genome-scale metabolic model of Buchnera aphidicola subsp. Schizaphis graminum (strain Sg). It holds 2 reactions and 4 genes.
The model assigns no subsystems; reactions are grouped by the KEGG pathway of their KEGG reaction, so a group may be only a fragment of its pathway. Arrows are two-way because the pipeline did not curate directions.

1. acetyl-CoA:phosphate acetyltransferase, EC 2.3.1.8
   CoA + acetyl phosphate(2-) <=> acetyl-CoA(4-) + phosphate  (intracellular)
   Genes: pta or MetaCyc_BU176_MONOMER
   KEGG R00230

2. ATP:acetate phosphotransferase, EC 2.7.2.1, 2.7.2.15
   acetyl phosphate(2-) + ADP <=> acetate + ATP  (intracellular)
   Genes: BUSG_RS00905 or MetaCyc_BU175_MONOMER
   KEGG R00315

Genes: pta, MetaCyc_BU176_MONOMER, BUSG_RS00905, MetaCyc_BU175_MONOMER